Fructose and mannose metabolism in Pseudomonas putida (strain W619)
Subsystem of Path2Models BMID000000142034, a genome-scale metabolic model of Pseudomonas putida (strain W619). It holds 19 reactions and 26 genes.
The model assigns no subsystems; reactions are grouped by the KEGG pathway of their KEGG reaction, so a group may be only a fragment of its pathway. Arrows are two-way because the pipeline did not curate directions.

reaction | equation | compartment | EC | gene rule | PMID
MNXR2184_i: D-fructose-1,6-bisphosphate D-glyceraldehyde-3-phosphate-lyase (glycerone-phosphate-forming) | D-fructofuranose 1,6-bisphosphate(4-) <-> D-glyceraldehyde 3-phosphate + glycerone phosphate | intracellular | 4.1.2.13 | PputW619_0506 or MetaCyc_GHHJ_507_MONOMER | -
MNXR5115_i: D-glyceraldehyde-3-phosphate aldose-ketose-isomerase | glycerone phosphate <-> D-glyceraldehyde 3-phosphate | intracellular | 5.3.1.1 | PputW619_0717 or MetaCyc_GHHJ_720_MONOMER | -
MNXR2185_i: D-Fructose 1-phosphate D-glyceraldehyde-3-phosphate-lyase | D-glyceraldehyde + glycerone phosphate <-> D-fructofuranose 1-phosphate(2-) | intracellular | 4.1.2.13 | PputW619_0506 or MetaCyc_GHHJ_507_MONOMER | -
MNXR59461_i: Protein-N(pai)-phosphohistidine:sugar N(pai)-phosphotransferase | 2 H(+) + Protein histidine + D-fructofuranose 1-phosphate(2-) <-> beta-D-fructofuranose + Protein N(pi)-phospho-L-histidine | intracellular | 2.7.1.69 | PputW619_4398 or PputW619_4400 | -
MNXR56588_i: D-Mannitol:NAD+ 2-oxidoreductase | H(+) + NADH(2-) + beta-D-fructofuranose <-> D-mannitol + NAD(+) | intracellular | 1.1.1.11, 1.1.1.67 | PputW619_2037 | -
MNXR6837_i: GDP-D-mannose:NAD+ 6-oxidoreductase | H2O + 2 NAD(+) + GDP-alpha-D-mannose <-> 3 H(+) + 2 NADH(2-) + GDP-D-mannuronate | intracellular | 1.1.1.132 | PputW619_0889 or MetaCyc_GHHJ_899_MONOMER | -
MNXR35952_i: ATP:D-fructose 6-phosphotransferase | H(+) + ADP + beta-D-fructofuranose 6-phosphate(2-) <-> beta-D-fructofuranose + ATP | intracellular | 2.7.1.1, 2.7.1.4 | PputW619_2035 | -
MNXR20480_i: ATP:D-fructose 1-phosphotransferase | H(+) + ADP + D-fructofuranose 1-phosphate(2-) <-> beta-D-fructofuranose + ATP | intracellular | 2.7.1.3 | PputW619_4398 or PputW619_4400 | -
MNXR2301_i: ATP:D-fructose-1-phosphate 6-phosphotransferase | H(+) + D-fructofuranose 1,6-bisphosphate(4-) + ADP <-> ATP + D-fructofuranose 1-phosphate(2-) | intracellular | 2.7.1.56 | PputW619_4399 or MetaCyc_GHHJ_4462_MONOMER | -
MNXR39683_i: D-Fructose-1,6-bisphosphate 1-phosphohydrolase | H2O + D-fructofuranose 1,6-bisphosphate(4-) <-> beta-D-fructofuranose 6-phosphate(2-) + phosphate | intracellular | 3.1.3.11 | PputW619_0423 or MetaCyc_GHHJ_424_MONOMER | -
MNXR35641_i: D-mannose-6-phosphate aldose-ketose-isomerase | beta-D-fructofuranose 6-phosphate(2-) <-> D-mannopyranose 6-phosphate(2-) | intracellular | 5.3.1.8 | PputW619_0878 or PputW619_4653 or MetaCyc_GHHJ_888_MONOMER | -
MNXR4351_i: D-mannose 6-phosphate 1,6-phosphomutase | alpha-D-mannose 1-phosphate(2-) <-> D-mannopyranose 6-phosphate(2-) | intracellular | 5.4.2.8 | PputW619_0183 or PputW619_1384 or MetaCyc_GHHJ_183_MONOMER or MetaCyc_GHHJ_1405_MONOMER | -
MNXR39694_i: ATP:D-fructose-6-phosphate 1-phosphotransferase | H(+) + D-fructofuranose 1,6-bisphosphate(4-) + ADP <-> ATP + beta-D-fructofuranose 6-phosphate(2-) | intracellular | 2.7.1.11 | PputW619_0423 | -
MNXR39690_i: diphosphate:D-fructose-6-phosphate 1-phosphotransferase | H(+) + D-fructofuranose 1,6-bisphosphate(4-) + phosphate <-> diphosphate(3-) + beta-D-fructofuranose 6-phosphate(2-) | intracellular | 2.7.1.90 | PputW619_0423 | -
MNXR3412_i: GTP:alpha-D-mannose-1-phosphate guanylyltransferase | H(+) + GTP + alpha-D-mannose 1-phosphate(2-) <-> diphosphate(3-) + GDP-alpha-D-mannose | intracellular | 2.7.7.13 | PputW619_0878 or PputW619_1383 or MetaCyc_GHHJ_1404_MONOMER | -
MNXR2783_i: GDP-mannose 4,6-hydro-lyase (GDP-4-dehydro-6-deoxy-D-mannose-forming) | H2O + GDP-4-dehydro-6-deoxy-alpha-D-mannose(2-) <-> GDP-alpha-D-mannose | intracellular | 4.2.1.47 | PputW619_1408 or MetaCyc_GHHJ_1429_MONOMER | -
MNXR55693_i: GDP:D-mannose-1-phosphate guanylyltransferase | H(+) + GDP-alpha-D-mannose + phosphate <-> H(+) + GDP(2-) + alpha-D-mannose 1-phosphate(2-) | intracellular | 2.7.7.22 | PputW619_0878 or PputW619_1383 or MetaCyc_GHHJ_1404_MONOMER | -
MNXR15054_i: R02438 | L-rhamnofuranose <-> L-rhamnopyranose | intracellular | - | - | -
MNXR15409_i: Poly(beta-D-1,4-mannuronide) lyase | alginate <-> alginate | intracellular | 4.2.2.11, 4.2.2.3 | PputW619_0882 | -